One subsystem of Path2Models BMID000000141999, a genome-scale metabolic model of Pseudomonas stutzeri (strain A1501): 18 reactions and 31 genes.
The model assigns no subsystems; reactions are grouped by the KEGG pathway of their KEGG reaction, so a group may be only a fragment of its pathway. Arrows are two-way because the pipeline did not curate directions.

1. pyruvate:pyruvate acetaldehydetransferase (decarboxylating), EC 2.2.1.6, 4.1.3.18
   H(+) + 2 pyruvate <=> CO(2) + 2-acetyllactate  (intracellular)
   Genes: PST_3257 or PST_3258 or MetaCyc_GJER_3252_MONOMER or MetaCyc_GJER_3253_MONOMER

2. 2,3-Dihydroxy-3-methylbutanoate:NADP+ oxidoreductase (isomerizing), EC 1.1.1.86
   H(+) + 2-acetyllactate + NADPH <=> NADP(+) + 2,3-dihydroxy-3-methylbutanoate  (intracellular)
   Genes: PST_3256 or MetaCyc_GJER_3251_MONOMER

3. 2,3-Dihydroxy-3-methylbutanoate hydro-lyase, EC 4.2.1.9
   2,3-dihydroxy-3-methylbutanoate <=> H2O + 3-methyl-2-oxobutanoate  (intracellular)
   Genes: PST_4012 or MetaCyc_GJER_610_MONOMER or MetaCyc_GJER_4007_MONOMER

4. L-Valine:2-oxoglutarate aminotransferase, EC 2.6.1.42, 2.6.1.6
   3-methyl-2-oxobutanoate + L-glutamate <=> L-valine zwitterion + 2-oxoglutarate  (intracellular)
   Genes: PST_3850 or PST_0867 or PST_2537 or MetaCyc_GJER_3845_MONOMER

5. 5,10-Methylenetetrahydrofolate:3-methyl-2-oxobutanoate hydroxymethyltransferase, EC 2.1.2.11
   (6R)-5,10-methylenetetrahydrofolate + H2O + 3-methyl-2-oxobutanoate <=> (6S)-5,6,7,8-tetrahydrofolate + 2-dehydropantoate  (intracellular)
   Genes: PST_3296 or MetaCyc_GJER_3291_MONOMER

6. (R)-Pantoate:NADP+ 2-oxidoreductase, EC 1.1.1.169
   H(+) + NADPH + 2-dehydropantoate <=> NADP(+) + (R)-pantoate  (intracellular)
   Genes: PST_2025 or PST_3155 or MetaCyc_GJER_2023_MONOMER or MetaCyc_GJER_3149_MONOMER

7. (R)-Pantoate:beta-alanine ligase (AMP-forming), EC 6.3.2.1
   H(+) + diphosphate(3-) + AMP + (R)-pantothenate <=> beta-alanine zwitterion + ATP + (R)-pantoate  (intracellular)
   Genes: PST_3297 or MetaCyc_GJER_3292_MONOMER

8. L-aspartate 1-carboxy-lyase (beta-alanine-forming), EC 4.1.1.11, 4.1.1.15
   H(+) + L-aspartate(1-) <=> CO(2) + beta-alanine zwitterion  (intracellular)
   Genes: PST_3298 or MetaCyc_GJER_3293_MONOMER

9. Pantothenate amidohydrolase, EC 3.5.1.22
   H2O + (R)-pantothenate <=> beta-alanine zwitterion + (R)-pantoate  (intracellular)
   Genes: PST_3297

10. N-[(R)-4'-Phosphopantothenoyl]-L-cysteine carboxy-lyase, EC 4.1.1.36
   H(+) + N-[(R)-4-phosphonatopantothenoyl]-L-cysteinate <=> CO(2) + D-pantetheine 4'-phosphate  (intracellular)
   Genes: PST_0472 or MetaCyc_GJER_472_MONOMER

11. ATP:pantothenate 4'-phosphotransferase, EC 2.7.1.33, 2.7.1.34
   H(+) + D-pantetheine 4'-phosphate + ADP <=> pantetheine + ATP  (intracellular)
   Genes: PST_0764

12. ATP:pantetheine-4'-phosphate adenylyltransferase, EC 2.7.7.3
   H(+) + ATP + D-pantetheine 4'-phosphate <=> diphosphate(3-) + 3'-dephospho-CoA(2-)  (intracellular)
   Genes: PST_4002 or MetaCyc_GJER_3997_MONOMER

13. ATP:dephospho-CoA 3'-phosphotransferase, EC 2.7.1.24
   H(+) + CoA + ADP <=> ATP + 3'-dephospho-CoA(2-)  (intracellular)
   Genes: PST_1058 or MetaCyc_GJER_1059_MONOMER

14. Dephospho-CoA nucleotidohydrolase, EC 3.6.1.9
   H2O + 3'-dephospho-CoA(2-) <=> 2 H(+) + AMP + D-pantetheine 4'-phosphate  (intracellular)
   Genes: PST_4002

15. (R)-4'-Phosphopantothenate:L-cysteine ligase, EC 6.3.2.5
   H(+) + diphosphate(3-) + AMP + N-[(R)-4-phosphonatopantothenoyl]-L-cysteinate <=> ATP + (R)-4'-phosphopantothenate + L-cysteine zwitterion  (intracellular)
   Genes: PST_0472

16. (R)-4'-Phosphopantothenate:L-cysteine ligase, EC 6.3.2.5
   (R)-4'-phosphopantothenate + L-cysteine zwitterion + CTP(3-) <=> H(+) + diphosphate(3-) + CMP + N-[(R)-4-phosphonatopantothenoyl]-L-cysteinate  (intracellular)
   Genes: PST_0472 or MetaCyc_GJER_472_MONOMER

17. ATP:pantothenate 4'-phosphotransferase, EC 2.7.1.33
   H(+) + N-[(R)-4-phosphonatopantothenoyl]-L-cysteinate + ADP <=> ATP + N-[(R)-pantothenoyl]-L-cysteinate  (intracellular)
   Genes: PST_0764

18. ATP:pantothenate 4'-phosphotransferase, EC 2.7.1.33
   H(+) + (R)-4'-phosphopantothenate + ADP <=> ATP + (R)-pantothenate  (intracellular)
   Genes: PST_0764 or MetaCyc_GJER_765_MONOMER

Genes: PST_3850, PST_0867, PST_2537, MetaCyc_GJER_3845_MONOMER, PST_4012, MetaCyc_GJER_610_MONOMER, MetaCyc_GJER_4007_MONOMER, PST_3257, PST_3258, MetaCyc_GJER_3252_MONOMER, MetaCyc_GJER_3253_MONOMER, PST_3297, MetaCyc_GJER_3292_MONOMER, PST_3298, MetaCyc_GJER_3293_MONOMER, PST_1058, MetaCyc_GJER_1059_MONOMER, PST_0764, PST_0472, MetaCyc_GJER_472_MONOMER, MetaCyc_GJER_765_MONOMER, PST_2025, PST_3155, MetaCyc_GJER_2023_MONOMER, MetaCyc_GJER_3149_MONOMER, PST_3296, MetaCyc_GJER_3291_MONOMER, PST_3256, MetaCyc_GJER_3251_MONOMER, PST_4002, MetaCyc_GJER_3997_MONOMER

Subsystem: Pantothenate and CoA biosynthesis